One subsystem of MEintmetabat2297Balanced (celawson87/reverseEcology), a genome-scale metabolic model of an organism or community that the file does not name: 3 reactions and 1 gene.

1. Acetate:CoA ligase (AMP-forming), EC 6.2.1.1
   ATP + CoA + H+ + Acetate ⇌ Acetyl-CoA + PPi + AMP  (cytoplasm)
   Genes: kb|g.236106.CDS.1087

2. Propanoate:CoA ligase (AMP-forming), EC 6.2.1.1, 6.2.1.17
   ATP + H+ + Propionate → PPi + Propionyladenylate  (cytoplasm)
   Genes: kb|g.236106.CDS.1087

3. Propinol adenylate:CoA ligase (AMP-forming), EC 6.2.1.1, 6.2.1.17
   CoA + Propionyladenylate → Propionyl-CoA + AMP  (cytoplasm)
   Genes: kb|g.236106.CDS.1087

Subsystem: Protein Acetylation and Deacetylation in Bacteria|Methylcitrate cycle|Ketoisovalerate oxidoreductase|Pyruvate metabolism II: acetyl-CoA, acetogenesis from pyruvate